Valine, leucine and isoleucine biosynthesis - Candidatus Nitrosopumilus sp. SW
KEGG pathway niw00290
Organism: Candidatus Nitrosopumilus sp. SW (Prokaryotes > Archaea > Nitrososphaerota > Nitrosopumilus)
The steps and any description are KEGG's general ones. This genome's genes are matched to them by orthology.
Class: Metabolism > Amino acid metabolism

## Valine/isoleucine biosynthesis, pyruvate => valine / 2-oxobutanoate => isoleucine (module M00019, complete in this genome)
1. Pyruvate => (S)-2-Acetolactate. (S)-2-Acetolactate + CO2 <=> 2 Pyruvate (R00226, EC 2.2.1.6). Catalysed by acetolactate synthase I/II/III large subunit: Nisw_06665, ilvB (Nisw_08080); acetolactate synthase I/III small subunit: ilvN (Nisw_08085).
2. (S)-2-Acetolactate <=> 3-Hydroxy-3-methyl-2-oxobutanoic acid (R05071, EC 1.1.1.86). Catalysed by ketol-acid reductoisomerase: ilvC (Nisw_08755).
3. 3-Hydroxy-3-methyl-2-oxobutanoic acid <=> (R)-2,3-Dihydroxy-3-methylbutanoate. (R)-2,3-Dihydroxy-3-methylbutanoate + NADP+ <=> 3-Hydroxy-3-methyl-2-oxobutanoic acid + NADPH + H+ (R04440, EC 1.1.1.86). Catalysed by ketol-acid reductoisomerase: ilvC.
* Alternative to steps 2-3: (S)-2-Acetolactate => (R)-2,3-Dihydroxy-3-methylbutanoate. (R)-2,3-Dihydroxy-3-methylbutanoate + NADP+ <=> (S)-2-Acetolactate + NADPH + H+ (R04439, EC 1.1.1.86). Catalysed by ketol-acid reductoisomerase: ilvC.
4. (R)-2,3-Dihydroxy-3-methylbutanoate => 3-Methyl-2-oxobutanoic acid. (R)-2,3-Dihydroxy-3-methylbutanoate <=> 3-Methyl-2-oxobutanoic acid + H2O (R04441, EC 4.2.1.9). Catalysed by dihydroxy-acid dehydratase: ilvD (Nisw_00300).
5. 3-Methyl-2-oxobutanoic acid => L-Valine. L-Valine + 2-Oxoglutarate <=> 3-Methyl-2-oxobutanoic acid + L-Glutamate (R01214, EC 2.6.1.42). Catalysed by branched-chain amino acid aminotransferase: Nisw_03695, Nisw_04030.
6. New starting compound: 2-Oxobutanoate => (S)-2-Aceto-2-hydroxybutanoate. Pyruvate + 2-Oxobutanoate <=> (S)-2-Aceto-2-hydroxybutanoate + CO2 (R08648, EC 2.2.1.6). Catalysed by acetolactate synthase I/II/III large subunit: Nisw_06665, ilvB; acetolactate synthase I/III small subunit: ilvN.
7. (S)-2-Aceto-2-hydroxybutanoate <=> (R)-3-Hydroxy-3-methyl-2-oxopentanoate (R05069, EC 1.1.1.86). Catalysed by ketol-acid reductoisomerase: ilvC.
8. (R)-3-Hydroxy-3-methyl-2-oxopentanoate <=> (R)-2,3-Dihydroxy-3-methylpentanoate. (R)-2,3-Dihydroxy-3-methylpentanoate + NADP+ <=> (R)-3-Hydroxy-3-methyl-2-oxopentanoate + NADPH + H+ (R05068, EC 1.1.1.86). Catalysed by ketol-acid reductoisomerase: ilvC.
9. (R)-2,3-Dihydroxy-3-methylpentanoate => (S)-3-Methyl-2-oxopentanoic acid. (R)-2,3-Dihydroxy-3-methylpentanoate <=> (S)-3-Methyl-2-oxopentanoic acid + H2O (R05070, EC 4.2.1.9). Catalysed by dihydroxy-acid dehydratase: ilvD.
10. (S)-3-Methyl-2-oxopentanoic acid => L-Isoleucine. L-Isoleucine + 2-Oxoglutarate <=> (S)-3-Methyl-2-oxopentanoic acid + L-Glutamate (R02199, EC 2.6.1.42). Catalysed by branched-chain amino acid aminotransferase: Nisw_03695, Nisw_04030.

## Leucine biosynthesis, 2-oxoisovalerate => 2-oxoisocaproate (module M00432, complete in this genome)
1. 3-Methyl-2-oxobutanoic acid + Acetyl-CoA => alpha-Isopropylmalate. alpha-Isopropylmalate + CoA <=> Acetyl-CoA + 3-Methyl-2-oxobutanoic acid + H2O (R01213, EC 2.3.3.13). Catalysed by 2-isopropylmalate synthase: Nisw_08090.
2. alpha-Isopropylmalate <=> (2R,3S)-3-Isopropylmalate. alpha-Isopropylmalate <=> 2-Isopropylmaleate + H2O (R03968, EC 4.2.1.33). Catalysed by 3-isopropylmalate/(R)-2-methylmalate dehydratase large subunit: leuC (Nisw_02705), Nisw_02715; 3-isopropylmalate/(R)-2-methylmalate dehydratase small subunit: leuD (Nisw_02700), leuD (Nisw_02710). Then: (2R,3S)-3-Isopropylmalate <=> 2-Isopropylmaleate + H2O (R04001, EC 4.2.1.33). Catalysed by 3-isopropylmalate/(R)-2-methylmalate dehydratase large subunit: leuC, Nisw_02715; 3-isopropylmalate/(R)-2-methylmalate dehydratase small subunit: leuD.
3. (2R,3S)-3-Isopropylmalate => 4-Methyl-2-oxopentanoate. (2R,3S)-3-Isopropylmalate + NAD+ <=> (2S)-2-Isopropyl-3-oxosuccinate + NADH + H+ (R04426, EC 1.1.1.85). Catalysed by 3-isopropylmalate dehydrogenase: Nisw_08095. Then: 4-Methyl-2-oxopentanoate + CO2 <=> (2S)-2-Isopropyl-3-oxosuccinate (R01652). Non-enzymatic.

## Isoleucine biosynthesis, pyruvate => 2-oxobutanoate (module M00535, partly present)
1. Pyruvate => (R)-2-Methylmalate. Reaction R07399. No gene is listed for this step.
2. (R)-2-Methylmalate => 2-Methylmaleate. (R)-2-Methylmalate <=> 2-Methylmaleate + H2O (R03896, EC 4.2.1.35). Catalysed by 3-isopropylmalate/(R)-2-methylmalate dehydratase large subunit: leuC, Nisw_02715; 3-isopropylmalate/(R)-2-methylmalate dehydratase small subunit: leuD.
3. 2-Methylmaleate => D-erythro-3-Methylmalate. 2-Methylmaleate + H2O <=> D-erythro-3-Methylmalate (R03898, EC 4.2.1.35). Catalysed by 3-isopropylmalate/(R)-2-methylmalate dehydratase large subunit: leuC, Nisw_02715; 3-isopropylmalate/(R)-2-methylmalate dehydratase small subunit: leuD.
4. D-erythro-3-Methylmalate => 2-Oxobutanoate. 2-Oxobutanoate + CO2 + NADH + H+ <=> D-erythro-3-Methylmalate + NAD+ (R00994, EC 1.1.1.85). Catalysed by 3-isopropylmalate dehydrogenase: Nisw_08095.

## Further reactions
* L-Threonine => 2-Oxobutanoate. L-Threonine <=> 2-Oxobutanoate + Ammonia (R00996, EC 4.3.1.19). Catalysed by threonine dehydratase: Nisw_00510.
* 3-Methyl-2-oxobutanoic acid <=> L-Valine. L-Valine + Pyruvate <=> 3-Methyl-2-oxobutanoic acid + L-Alanine (R01215, EC 2.6.1.66). Catalysed by alanine-synthesizing transaminase: Nisw_04110.
* L-Leucine <=> 4-Methyl-2-oxopentanoate. L-Leucine + 2-Oxoglutarate <=> 4-Methyl-2-oxopentanoate + L-Glutamate (R01090, EC 2.6.1.42). Catalysed by branched-chain amino acid aminotransferase: Nisw_03695, Nisw_04030.

## Compounds on the reference map, across all species
Pyruvate; Acetyl-CoA; 2-Oxobutanoate; L-Leucine; 3-Methyl-2-oxobutanoic acid; L-Valine; L-Threonine; 4-Methyl-2-oxopentanoate; L-Isoleucine; (S)-3-Methyl-2-oxopentanoic acid; 2-Methylmaleate; alpha-Isopropylmalate; (R)-2-Methylmalate; 2-Isopropylmaleate; 3-Hydroxy-3-methyl-2-oxobutanoic acid; (2S)-2-Isopropyl-3-oxosuccinate; (R)-2,3-Dihydroxy-3-methylbutanoate; (2R,3S)-3-Isopropylmalate; (S)-2-Aceto-2-hydroxybutanoate; (R)-2,3-Dihydroxy-3-methylpentanoate; (S)-2-Acetolactate; D-erythro-3-Methylmalate; (R)-3-Hydroxy-3-methyl-2-oxopentanoate

## Modules complete in this genome
* Valine/isoleucine biosynthesis, pyruvate => valine / 2-oxobutanoate => isoleucine (M00019)
* Isoleucine biosynthesis, threonine => 2-oxobutanoate => isoleucine (M00570)
* Leucine biosynthesis, 2-oxoisovalerate => 2-oxoisocaproate (M00432)

## Related pathways
* Glycine, serine and threonine metabolism; Valine, leucine and isoleucine degradation; Pyruvate metabolism
